GCA_003269275.1 (dienerlab/2026_strain_course): genome-scale metabolic model of an organism or community that the file does not name
File GCA_003269275.1.xml.gz in the GitHub repository dienerlab/2026_strain_course.
gapseq version: 2.1.0; Sequence DB version: 1.5 (Bacteria, 2026-05-29)

The model has 1615 reactions, 1483 metabolites and 408 genes. Metabolites by compartment: cytosol 1310, extracellular space 165, periplasm 8.

Subsystems (reactions, genes):
- Reactions with no subsystem: 400, 94
- Exchange and demand reactions: 164, 0
- palmitate biosynthesis II (type II fatty acid synthase): 106, 8
- stearate biosynthesis II (bacteria and plants): 106, 8
- PWY-8279: 98, 7
- stearate biosynthesis IV: 92, 7
- fatty acid elongation -- saturated: 73, 6
- palmitoleate biosynthesis I (from (5Z)-dodec-5-enoate): 73, 8
- anteiso-branched-chain fatty acid biosynthesis: 72, 8
- odd iso-branched-chain fatty acid biosynthesis: 72, 8
- even iso-branched-chain fatty acid biosynthesis: 72, 8
- mycolate biosynthesis: 71, 9
- streptorubin B biosynthesis: 69, 6
- 8-amino-7-oxononanoate biosynthesis I: 68, 7
- gondoate biosynthesis (anaerobic): 67, 6
- oleate biosynthesis IV (anaerobic): 67, 6
- (5Z)-dodecenoate biosynthesis II: 67, 6
- (5Z)-dodecenoate biosynthesis I: 67, 6
- oleate beta-oxidation: 66, 3
- cis-vaccenate biosynthesis: 63, 8
- fatty acid salvage: 62, 3
- octane oxidation: 57, 2
- 8-amino-7-oxononanoate biosynthesis IV: 51, 5
- L-tryptophan degradation V (side chain pathway): 47, 3
- glycolysis I (from glucose 6-phosphate): 44, 10
- ethanol degradation II: 44, 3
- heterolactic fermentation: 41, 10
- glycolysis II (from fructose 6-phosphate): 40, 9
- glycolysis III (from glucose): 40, 8
- palmitate biosynthesis I (type I fatty acid synthase): 40, 9
- pyruvate fermentation to isobutanol (engineered): 39, 7
- glycolysis IV (plant cytosol): 37, 8
- BIFIDOSHUNT2: 36, 12
- PWY-8427: 36, 3
- Bifidobacterium shunt: 35, 12
- L-glutamate degradation V (via hydroxyglutarate): 35, 12
- long chain fatty acid ester synthesis (engineered): 34, 4
- formaldehyde assimilation II (assimilatory RuMP Cycle): 34, 5
- 6-gingerol analog biosynthesis (engineered): 34, 1
- pyrimidine deoxyribonucleotides de novo biosynthesis II: 33, 6
- long-chain fatty acid activation: 33, 1
- wax esters biosynthesis II: 33, 1
- pyrimidine deoxyribonucleotides de novo biosynthesis III: 31, 11
- pyrimidine deoxyribonucleotides de novo biosynthesis I: 30, 10
- tunicamycin biosynthesis: 30, 2
- 4-oxopentanoate degradation: 30, 3
- ethylmalonyl-CoA pathway: 29, 2
- pyruvate fermentation to butanol I: 29, 6
- (R)- and (S)-3-hydroxybutanoate biosynthesis (engineered): 29, 2
- PWY-8425: 29, 2
- polyhydroxybutanoate biosynthesis: 29, 2
- inosine 5'-phosphate degradation: 28, 4
- adenosine nucleotides degradation II: 28, 2
- methylglyoxal degradation III: 27, 4
- butanol and isobutanol biosynthesis (engineered): 26, 8
- guanosine nucleotides degradation III: 26, 2
- Calvin-Benson-Bassham cycle: 25, 6
- L-isoleucine biosynthesis I (from threonine): 24, 7
- pyruvate fermentation to butanoate: 24, 3
- hypotaurine degradation: 24, 2
- aromatic biogenic amine degradation (bacteria): 24, 1
- L-valine degradation II: 24, 2
- 1,3-propanediol biosynthesis (engineered): 24, 3
- L-isoleucine degradation I: 24, 2
- L-lysine fermentation to acetate and butanoate: 23, 5
- limonene degradation IV (anaerobic): 23, 1
- 3-methylbutanol biosynthesis (engineered): 23, 4
- L-isoleucine biosynthesis III: 22, 9
- gluconeogenesis I: 22, 13
- glutaryl-CoA degradation: 22, 4
- mevalonate pathway II (archaea): 22, 2
- pyruvate fermentation to acetone: 22, 2
- isoprene biosynthesis II (engineered): 22, 2
- mevalonate pathway I: 22, 2
- (S)-propane-1,2-diol degradation: 22, 4
- cholesterol degradation to androstenedione I (cholesterol oxidase): 22, 1
- cholesterol degradation to androstenedione II (cholesterol dehydrogenase): 22, 1
- sitosterol degradation to androstenedione: 22, 1
- L-valine biosynthesis: 21, 5
- acetoacetate degradation (to acetyl CoA): 21, 2
- pyruvate fermentation to hexanol (engineered): 21, 1
- isopropanol biosynthesis (engineered): 21, 1
- pyruvate fermentation to butanol II (engineered): 21, 4
- 2-methylpropene degradation: 21, 5
- methyl tert-butyl ether degradation: 21, 5
- platensimycin biosynthesis: 21, 4
- tRNA charging: 21, 21
- 2-deoxy-D-ribose degradation II: 20, 1
- acetylene degradation: 20, 4
- ethanolamine utilization: 20, 4
- pyruvate fermentation to ethanol II: 19, 5
- UTP and CTP dephosphorylation I: 19, 9
- guanosine ribonucleotides de novo biosynthesis: 19, 6
- pyruvate fermentation to ethanol III: 19, 2
- pentose phosphate pathway (non-oxidative branch) II: 19, 4
- fatty acid beta-oxidation I: 19, 1
- ethylbenzene degradation (anaerobic): 19, 1
- 4-ethylphenol degradation (anaerobic): 19, 1
- benzoyl-CoA biosynthesis: 19, 1
- androstenedione degradation: 19, 1
- androstenedione degradation II (anaerobic): 19, 1
- pyrimidine deoxyribonucleotides biosynthesis from CTP: 18, 11
- ethanol degradation I: 18, 2
- pyruvate fermentation to ethanol I: 18, 2
- L-isoleucine biosynthesis II: 17, 8
- NAD salvage pathway III (to nicotinamide riboside): 17, 2
- pyrimidine deoxyribonucleotides dephosphorylation: 17, 1
- UTP and CTP de novo biosynthesis: 17, 4
- pyrimidine deoxyribonucleotide phosphorylation: 17, 4
- PWY-8440: 17, 6
- ppGpp biosynthesis: 16, 2
- adenosine deoxyribonucleotides de novo biosynthesis II: 16, 3
- guanosine deoxyribonucleotides de novo biosynthesis II: 16, 3
- purine ribonucleosides degradation: 16, 3
- L-isoleucine biosynthesis IV: 15, 5
- CMP phosphorylation: 15, 3
- purine deoxyribonucleosides salvage: 15, 3
- L-glutamate degradation XI (reductive Stickland reaction): 15, 11
- L-tyrosine degradation V (Stickland reaction): 15, 3
- adenine and adenosine salvage III: 15, 2
- Entner-Doudoroff pathway III (semi-phosphorylative): 14, 9
- L-phenylalanine biosynthesis I: 14, 3
- L-phenylalanine degradation VI (Stickland reaction): 14, 3
- pentose phosphate pathway (non-oxidative branch): 14, 3
- methylerythritol phosphate pathway I: 14, 8
- methylerythritol phosphate pathway II: 14, 8
- L-tyrosine degradation IV (to 4-methylphenol): 13, 3
- L-tyrosine degradation I: 13, 3
- L-tyrosine biosynthesis I: 13, 3
- PEPTIDOGLYCANSYN-PWY2: 13, 9
- guanine and guanosine salvage: 13, 2
- xanthine and xanthosine salvage: 13, 2
- adenine and adenosine salvage V: 13, 1
- purine deoxyribonucleosides degradation I: 13, 1
- fatty acid biosynthesis initiation I: 13, 7
- guanosine deoxyribonucleotides de novo biosynthesis I: 12, 1
- adenosine deoxyribonucleotides de novo biosynthesis: 12, 1
- gallate degradation III (anaerobic): 12, 8
- L-phenylalanine degradation II (anaerobic): 12, 3
- L-tyrosine degradation II: 12, 2
- 4-hydroxyphenylpyruvate biosynthesis: 12, 2
- PWY-8017-2: 12, 3
- adenine and adenosine salvage I: 12, 1
- salinosporamide A biosynthesis: 12, 2
- fluoroacetate and fluorothreonine biosynthesis: 12, 2
- purine nucleobases degradation II (anaerobic): 11, 5
- 4-aminobutanoate degradation V: 11, 6
- sucrose degradation II (sucrose synthase): 11, 4
- UMP biosynthesis II: 11, 7
- UDP-N-acetylmuramoyl-pentapeptide biosynthesis II (lysine-containing): 11, 7
- adipate degradation: 11, 2
- pentose phosphate pathway (partial): 11, 2
- L-histidine biosynthesis: 11, 8
- L-arginine biosynthesis II (acetyl cycle): 10, 9
- 3-hydroxypropanoate cycle: 10, 7
- succinate fermentation to butanoate: 10, 5
- di-trans,poly-cis-undecaprenyl phosphate biosynthesis: 10, 2
- reductive glycine pathway of autotrophic CO2 fixation: 9, 4
- L-proline biosynthesis I: 9, 3
- L-arginine biosynthesis I (via L-ornithine): 9, 9
- L-arginine degradation X (arginine monooxygenase pathway): 9, 2
- indole-3-acetate biosynthesis VI (bacteria): 9, 2
- L-tryptophan degradation IV (via indole-3-lactate): 9, 2
- UDP-N-acetyl-D-glucosamine biosynthesis I: 9, 4
- FOLATE-SYN-GS1: 9, 3
- L-lysine degradation X: 9, 6
- formaldehyde assimilation I (serine pathway): 9, 4
- UDP-N-acetylmuramoyl-pentapeptide biosynthesis I (meso-diaminopimelate containing): 9, 7
- PWY-8187: 9, 3
- L-lysine biosynthesis V: 9, 6
- sucrose degradation IV (sucrose phosphorylase): 9, 3
- starch biosynthesis: 9, 3
- L-valine degradation I: 9, 2
- mandelate degradation I: 9, 1
- 1,3-dimethylbenzene degradation to 3-methylbenzoate: 9, 2
- 1,4-dimethylbenzene degradation to 4-methylbenzoate: 9, 2
- 2,5-xylenol and 3,5-xylenol degradation: 9, 4
- flavin biosynthesis I (bacteria and plants): 8, 4
- L-arginine degradation I (arginase pathway): 8, 2
- L-proline degradation I: 8, 2
- ammonia assimilation cycle III: 8, 8
- L-arginine biosynthesis III (via N-acetyl-L-citrulline): 8, 8
- D-galactose degradation I (Leloir pathway): 8, 4
- (S)-lactate fermentation to propanoate, acetate and hydrogen: 8, 18
- L-glutamate degradation II: 8, 3
- L-lysine biosynthesis I: 8, 9
- L-lysine biosynthesis VI: 8, 8
- L-lysine degradation I: 8, 5
- UMP biosynthesis I: 8, 6
- UMP biosynthesis III: 8, 7
- UDP-N-acetylmuramoyl-pentapeptide biosynthesis III (meso-diaminopimelate containing): 8, 6
- L-arginine degradation VI (arginase 2 pathway): 8, 2
- uracil degradation I (reductive): 8, 3
- thymine degradation: 8, 3
- 3-chlorotoluene degradation II: 8, 2
- toluene degradation to benzoate: 8, 2
- m-cresol degradation: 8, 2
- pyruvate fermentation to (R)-acetoin I: 7, 3
- pyruvate fermentation to (R)-acetoin II: 7, 3
- pyruvate fermentation to (S)-acetoin: 7, 3
- L-threonine degradation I: 7, 4
- cis-genanyl-CoA degradation: 7, 4
- ethylene biosynthesis II (microbes): 7, 1
- L-asparagine biosynthesis III (tRNA-dependent): 7, 4
- UDP-alpha-D-glucose biosynthesis I: 7, 3
- indole-3-acetate biosynthesis III (bacteria): 7, 1
- indole-3-acetate biosynthesis IV (bacteria): 7, 1
- acrylonitrile degradation I: 7, 1
- L-aspartate degradation I: 7, 2
- L-aspartate biosynthesis: 7, 2
- sulfolactate degradation III: 7, 2
- (R)-cysteate degradation: 7, 2
- TCA cycle VIII (Chlamydia): 7, 2
- L-lysine biosynthesis II: 7, 6
- THRBIOSYN-GS: 7, 6
- L-cysteine degradation II: 7, 2
- beta-alanine biosynthesis II: 7, 2
- folate polyglutamylation: 7, 3
- folate transformations I: 7, 4
- CDP-6-deoxy-D-gulose biosynthesis: 7, 4
- L-leucine biosynthesis: 7, 2
- L-leucine degradation I: 7, 3
- pyrimidine deoxyribonucleosides degradation: 7, 2
- LNT-DEGRADATION: 7, 4
- tetrapyrrole biosynthesis I (from glutamate): 6, 7
- S-adenosyl-L-methionine cycle II: 6, 3
- glycine betaine degradation I: 6, 2
- glycine betaine degradation III: 6, 2
- L-isoleucine biosynthesis V: 6, 0
- PWY-8086-GS: 6, 16
- L-alanine degradation I: 6, 1
- ansatrienin biosynthesis: 6, 1
- PWY-8072: 6, 1
- peptidoglycan recycling I: 6, 4
- L-lysine biosynthesis III: 6, 5
- L-lysine degradation V: 6, 3
- L-ornithine degradation II (Stickland reaction): 6, 2
- L-cysteine biosynthesis I: 6, 2
- coenzyme B biosynthesis: 6, 1
- 1,2-dichloroethane degradation: 6, 2
- ethylene glycol biosynthesis (engineered): 6, 4
- L-cysteine biosynthesis III (from L-homocysteine): 6, 2
- putrescine degradation I: 6, 3
- N10-formyl-tetrahydrofolate biosynthesis: 6, 3
- streptomycin biosynthesis: 6, 3
- dTDP-L-rhamnose biosynthesis: 6, 3
- pyrimidine ribonucleosides salvage III: 6, 2
- L-tryptophan biosynthesis: 6, 7
- biotin-carboxyl carrier protein assembly: 6, 2
- phosphopantothenate biosynthesis I: 6, 3
- D-phenylglycine degradation: 6, 1
- ethylene glycol degradation: 6, 2
- pinoresinol degradation: 6, 1
- cob(II)yrinate a,c-diamide biosynthesis I (early cobalt insertion): 6, 3
- acyl-[acyl-carrier protein] thioesterase pathway: 6, 2
- palmitoleate biosynthesis II (plants and bacteria): 6, 2
- bacterial bioluminescence: 6, 2
- mycobacterial sulfolipid biosynthesis: 6, 2
- superoxide radicals degradation: 5, 2
- poly(ribitol phosphate) wall teichoic acid biosynthesis I (B. subtilis): 5, 8
- poly(ribitol phosphate) wall teichoic acid biosynthesis II (S. aureus): 5, 8
- poly(3-O-beta-D-glucopyranosyl-N-acetylgalactosamine 1-phosphate) wall teichoic acid biosynthesis: 5, 8
- poly(glycerol phosphate) wall teichoic acid biosynthesis: 5, 8
- NAD salvage pathway II (PNC IV cycle): 5, 3
- NAD salvage pathway I (PNC VI cycle): 5, 3
- adenosine ribonucleotides de novo biosynthesis: 5, 3
- urea cycle: 5, 5
- protocatechuate degradation I (meta-cleavage pathway): 5, 6
- methylaspartate cycle: 5, 8
- L-glutamate biosynthesis I: 5, 7
- ammonia assimilation cycle II: 5, 7
- glutaminyl-tRNAgln biosynthesis via transamidation: 5, 3
- erythro-tetrahydrobiopterin biosynthesis I: 5, 1
- 6-hydroxymethyl-dihydropterin diphosphate biosynthesis I: 5, 1
- preQ0 biosynthesis: 5, 1
- threo-tetrahydrobiopterin biosynthesis: 5, 1
- 6-hydroxymethyl-dihydropterin diphosphate biosynthesis IV (Plasmodium): 5, 1
- tetrahydromonapterin biosynthesis: 5, 1
- ARGSYN-SUCC-PWY: 5, 6
- L-arginine biosynthesis IV (archaebacteria): 5, 5
- vancomycin resistance II: 5, 1
- staphyloferrin A biosynthesis: 5, 1
- staphylopine biosynthesis: 5, 1
- PWY-8140: 5, 1
- L-cysteine biosynthesis VII (from S-sulfo-L-cysteine): 5, 2
- L-phenylalanine biosynthesis II: 5, 3
- 4-aminobutanoate degradation III: 5, 3
- photorespiration II: 5, 4
- erythritol biosynthesis I: 5, 3
- GDP-mannose biosynthesis: 5, 2
- L-methionine biosynthesis I: 5, 3
- 1,2-propanediol biosynthesis from lactate (engineered): 5, 3
- glucose and glucose-1-phosphate degradation: 5, 2
- glycogen degradation I: 5, 2
- glycogen biosynthesis I (from ADP-D-Glucose): 5, 2
- GDP-glucose biosynthesis: 5, 2
- glycogen degradation II: 5, 2
- glycogen biosynthesis III (from alpha-maltose 1-phosphate): 5, 2
- glucosylglycerol biosynthesis: 5, 2
- sedoheptulose bisphosphate bypass: 5, 2
- PHLOROGLUCINOL-DEG-PWY: 5, 1
- 4-nitrotoluene degradation I: 5, 1
- p-cymene degradation to p-cumate: 5, 1
- (-)-dehydrodiconiferyl alcohol degradation: 5, 1
- pyrimidine ribonucleosides degradation: 5, 2
- cob(II)yrinate a,c-diamide biosynthesis II (late cobalt incorporation): 5, 2
- thiazole component of thiamine diphosphate biosynthesis I: 5, 4
- THIAZOLE-SYN-GS1: 5, 4
- peptidoglycan maturation (meso-diaminopimelate containing): 5, 3
- PWY2: 4, 1
- L-methionine degradation I (to L-homocysteine): 4, 2
- S-adenosyl-L-methionine salvage I: 4, 2
- PWY-6151-GS: 4, 2
- spermidine biosynthesis I: 4, 2
- lactate fermentation to acetate, CO2 and hydrogen (Desulfovibrionales): 4, 3
- L-carnitine degradation III: 4, 6
- methylgallate degradation: 4, 5
- L-serine degradation: 4, 1
- L-aspartate degradation II (aerobic): 4, 2
- L-aspartate degradation III (anaerobic): 4, 2
- L-asparagine degradation I: 4, 1
- L-glutamine degradation I: 4, 1
- L-ornithine biosynthesis I: 4, 5
- reductive TCA cycle II: 4, 7
- itaconate degradation: 4, 1
- Salmonella enterica serotype O:54 O antigen biosynthesis: 4, 2
- Escherichia coli serotype O:85/Salmonella enterica serotype O:17 O antigen biosynthesis: 4, 2
- Escherichia coli serotype O:1B/Salmonella enterica serotype O:42 O antigen biosynthesis: 4, 2
- toxoflavin biosynthesis: 4, 2
- L-homoserine biosynthesis: 4, 4
- sucrose degradation III (sucrose invertase): 4, 1
- 1,5-anhydrofructose degradation: 4, 1
- sucrose biosynthesis III: 4, 1
- formaldehyde oxidation I: 4, 1
- conversion of succinate to propanoate: 4, 14
- putrescine degradation IV: 4, 3
- putrescine degradation V: 4, 2
- pyruvate fermentation to propanoate II (acrylate pathway): 4, 2
- 4-hydroxy-2(1H)-quinolone biosynthesis: 4, 3
- 2'-deoxy-alpha-D-ribose 1-phosphate degradation: 4, 3
- IMPSYN-HIGH-HCO3: 4, 4
- inosine-5'-phosphate biosynthesis I: 4, 4
- bisabolene biosynthesis (engineered): 4, 2
- 4-hydroxymandelate degradation: 4, 1
- CMP-3-deoxy-D-manno-octulosonate biosynthesis: 4, 3
- tetrahydrofolate biosynthesis: 4, 2
- tetrahydrofolate biosynthesis II: 4, 2
- chorismate biosynthesis from 3-dehydroquinate: 4, 3
- FUCDEGRA-NP: 4, 1
- L-lactaldehyde degradation (anaerobic): 4, 1
- pyridoxal 5'-phosphate biosynthesis I: 4, 3
- 4-nitrophenol degradation I: 4, 1
- 4-hydroxyacetophenone degradation: 4, 1
- thiamine salvage IV (yeast): 4, 3
- thiazole component of thiamine diphosphate biosynthesis II: 4, 3
- choline biosynthesis III: 4, 1
- phosphatidylcholine biosynthesis I: 4, 1
- (aminomethyl)phosphonate degradation: 3, 2
- glyphosate degradation III: 3, 2
- tetrapyrrole biosynthesis II (from glycine): 3, 3
- EXC-STARCH-N27: 3, 6
- oleandomycin activation/inactivation: 3, 10
- UTP and CTP dephosphorylation II: 3, 7
- ATP biosynthesis: 3, 6
- polyphosphate metabolism: 3, 1
- pyridoxal 5'-phosphate salvage I: 3, 1
- aminopropylcadaverine biosynthesis: 3, 4
- lactate biosynthesis (archaea): 3, 2
- tetracenomycin C biosynthesis: 3, 9
- curacin A biosynthesis: 3, 9
- PWY-8328: 3, 0
- acetate conversion to acetyl-CoA: 3, 0
- L-glutamine biosynthesis I: 3, 1
- mycolyl-arabinogalactan-peptidoglycan complex biosynthesis: 3, 2
- UDP-alpha-D-galactose biosynthesis: 3, 2
- purine nucleobases degradation I (anaerobic): 3, 3
- reductive TCA cycle I: 3, 5
- incomplete reductive TCA cycle: 3, 5
- citrate degradation: 3, 2
- L-threonine degradation II: 3, 2
- UDP-N-acetyl-alpha-D-mannosaminouronate biosynthesis: 3, 1
- ectoine biosynthesis: 3, 4
- norspermidine biosynthesis: 3, 4
- dipicolinate biosynthesis: 3, 4
- D-xylose degradation IV: 3, 3
- CMP-legionaminate biosynthesis I: 3, 2
- pyruvate fermentation to propanoate I: 3, 9
- propanoyl CoA degradation I: 3, 5
- 2,4-dinitrotoluene degradation: 3, 1
- reductive acetyl coenzyme A pathway I (homoacetogenic bacteria): 3, 2
- LWP-GS: 3, 2
- formate assimilation into 5,10-methylenetetrahydrofolate: 3, 2
- 5-aminoimidazole ribonucleotide biosynthesis I: 3, 3
- 5-aminoimidazole ribonucleotide biosynthesis II: 3, 3
- L-alanine biosynthesis I: 3, 0
- L-leucine degradation IV (Stickland reaction): 3, 0
- L-valine degradation III (oxidative Stickland reaction): 3, 0
- PWY-8184: 3, 0
- L-leucine degradation V (oxidative Stickland reaction): 3, 0
- mono-trans, poly-cis decaprenyl phosphate biosynthesis: 3, 2
- adenine salvage: 3, 2
- D-arabinose degradation I: 3, 2
- L-threonine biosynthesis: 3, 2
- L-serine biosynthesis I: 3, 2
- CMP-8-amino-3,8-dideoxy-D-manno-octulosonate biosynthesis: 3, 2
- L-tyrosine biosynthesis II: 3, 3
- L-tyrosine biosynthesis III: 3, 3
- Entner-Doudoroff shunt: 3, 5
- L-lysine degradation IV: 3, 4
- 4-coumarate degradation (anaerobic): 3, 2
- 4-coumarate degradation (aerobic): 3, 2
- trans-caffeate degradation (aerobic): 3, 2
- fluoroacetate degradation: 3, 1
- butachlor degradation: 3, 1
- 1,4-dichlorobenzene degradation: 3, 1
- gamma-hexachlorocyclohexane degradation: 3, 1
- resorcinol degradation: 3, 1
- pentachlorophenol degradation: 3, 1
- 4-nitrophenol degradation II: 3, 1
- 4-sulfocatechol degradation: 3, 1
- 3,5-dichlorocatechol degradation: 3, 1
- 4-chlorocatechol degradation: 3, 1
- 3-chlorocatechol degradation I (ortho): 3, 1
- 4,5-dichlorocatechol degradation: 3, 1
- 3,4,6-trichlorocatechol degradation: 3, 1
- chlorosalicylate degradation: 3, 1
- 2,4,6-trichlorophenol degradation: 3, 1
- 3-chlorocatechol degradation II (ortho): 3, 1
- 2,4,5-trichlorophenoxyacetate degradation: 3, 1
- 4-aminophenol degradation: 3, 1
- gamma-resorcylate degradation II: 3, 1
- gamma-resorcylate degradation I: 3, 1
- biotin biosynthesis from 8-amino-7-oxononanoate I: 3, 2
- siroheme biosynthesis: 3, 1
- factor 430 biosynthesis: 3, 1
- coenzyme A biosynthesis I (prokaryotic): 3, 1
- S-methyl-5-thio-alpha-D-ribose 1-phosphate degradation II: 3, 2